AGORA2 Salmonella enterica subsp enterica serovar Newport str CVM 35185: Reactions with no subsystem
Organism: Salmonella enterica subsp enterica serovar Newport str CVM 35185
32 reactions and 22 genes.

1. ATP synthase (four protons for one ATP), periplasmatic (ATPS4pp)
   ADP [cytosol] + 4 H+ [periplasm] + phosphate [cytosol] -> ATP [cytosol] + H2O [cytosol] + 3 H+ [cytosol]

2. cytochrome oxidase bd (ubiquinol-8: 2 protons), periplasmatic (CYTBDpp)
   2 H+ [cytosol] + 0.5 O2 [cytosol] + Ubiquinol-8 [cytosol] -> H2O [cytosol] + 2 H+ [periplasm] + Ubiquinone-8 [cytosol]

3. formate dehydrogenase (quinone-8: 2 protons), periplasmatic (FDH2pp)
   Formate [cytosol] + 3 H+ [cytosol] + Ubiquinone-8 [cytosol] -> CO2 [cytosol] + 2 H+ [periplasm] + Ubiquinol-8 [cytosol]

4. Fe2 NAD oxidoreductase (FE2DH)
   2 Fe2+ + H+ + NAD+ <-> 2 Fe3+ + NADH  (cytosol)
   Genes: SEEN185_RS42150

5. bio1
   0.0079397 10-Formyltetrahydrofolate + 0.0079397 2-Demethylmenaquinone 8 + 0.0079397 5-Methyltetrahydrofolate + 0.0079397 acyl carrier protein + 0.0018061 Peptidoglycan polymer (n subunits) + 0.0079397 Adenosylcobalamin + 0.26756 L-alanine + 0.0079397 S-Adenosyl-L-methionine + 0.1934 L-arginine + 0.14833 L-asparagine + 0.14833 L-aspartate + 41.2914 ATP + 0.0079397 calcium(2+) + 0.0079397 Chloride + 0.0085871 cardiolipin (tetraoctadecanoyl, n-C18:0) + 0.0085871 cardiolipin (14-methyl-hexadecanoyl, anteiso-C17) + 0.0085871 cardiolipin (15-methyl-hexadecanoyl, iso-C17) + 0.0079397 CoA + 0.0079397 Co2+ + 0.025039 core oligosaccharide lipid A + 0.026124 CTP + 0.0079397 Cu2+ + 0.056954 L-cysteine + 0.012926 dATP + 0.013947 dCTP + 0.013947 dGTP + DNA replication + 0.02504 dTDP-L-rhamnose + 0.012926 dTTP + 0.0079397 FAD + 0.0079397 Fe2+ + 0.0079397 Fe3+ + 0.261 L-glutamine + 0.261 L-glutamate + 0.40933 Glycine + 0.0079397 Reduced glutathione + 0.042403 GTP + 41.257 H+ + 0.081948 L-histidine + 0.27043 L-isoleucine + 0.0079397 potassium + 0.02504 KDO(2)-lipid IV(A) with laurate + 0.34746 L-leucine + 0.3237 L-lysine + 0.1135 L-methionine + 0.0079397 magnesium + 0.0079397 Mn2+ + 0.0079397 Menaquinone 8 + 0.0079397 NAD+ + 0.0079397 NADP+ + 0.0085871 phosphatidylethanolamine (dioctadecanoyl, n-C18:0) + 0.0085871 Phosphatidylethanolamine (14-methyl-hexadecanoyl, anteiso-C17) + 0.0085871 Phosphatidylethanolamine (15-methyl-hexadecanoyl, iso-C17) + 0.0085871 Phosphatidylglycerol (dioctadecanoyl, n-C18:0) + 0.0085871 Phosphatidylglycerol (14-methyl-hexadecanoyl, anteiso-C17) + 0.0085871 Phosphatidylglycerol (15-methyl-hexadecanoyl, iso-C17) + 0.17619 L-phenylalanine + 0.0079397 Protoheme + 0.16103 L-proline + Protein biosynthesis + 0.0079397 Putrescine + 0.0079397 Pyridoxal 5-phosphate + 0.0079397 Ubiquinone-8 + 0.0079397 Riboflavin + RNA transcription + 0.21675 L-serine + 0.0079397 Siroheme + 0.0079397 sulfate + 0.0079397 Spermidine + 0.0079397 5,6,7,8-Tetrahydrofolate + 0.0079397 Thiamine diphosphate + 0.18684 L-threonine + 0.054496 L-tryptophan + 0.11104 L-tyrosine + 0.0018061 Undecaprenyl diphosphate + 0.028225 UTP + 0.30772 L-valine + 0.0079397 Zinc -> 0.0072242 Peptidoglycan polymer (n-1 subunits) + 41.257 ADP + 0.0079397 apoprotein + Produced biomass + 0.0079397 Cobinamide + 0.0079397 5,6-Dimethylbenzimidazole + 45.354 H2O + 41.2491 phosphate + 0.18489 Diphosphate  (cytosol)

6. flavin reductase (NAD) (FLVRx), EC 1.5.1.36, 1.5.1.41
   H+ + NADH + Riboflavin -> NAD+ + Reduced riboflavin  (cytosol)
   Genes: SEEN185_RS39855

7. frdo (FRDO), EC 1.18.1.2
   Reduced ferredoxin + NADP+ -> Oxidized ferredoxin + H+ + NADPH  (cytosol)
   Genes: SEEN185_RS44100 or WP_000796303.1

8. hydrogenase (ubiquinone-8: 2 protons), periplasmatic (HYD1pp)
   Hydrogen [cytosol] + 2 H+ [cytosol] + Ubiquinone-8 [cytosol] -> 2 H+ [periplasm] + Ubiquinol-8 [cytosol]

9. NADH dehydrogenase (ubiquinone-8 ) (NADH5), EC 1.6.5.3
   H+ + NADH + Ubiquinone-8 -> NAD+ + Ubiquinol-8  (cytosol)
   Genes: WP_000211053.1 or SEEN185_RS31240

10. NADH dehydrogenase (ubiquinone-8 & 3.5 protons), periplasmatic (NADH6pp)
   4.5 H+ [cytosol] + NADH [cytosol] + Ubiquinone-8 [cytosol] -> 3.5 H+ [periplasm] + NAD+ [cytosol] + Ubiquinol-8 [cytosol]

11. Nitrate reductase (Ubiquinol-8), periplasmatic (NO3R1pp)
   2 H+ [cytosol] + Nitrate [cytosol] + Ubiquinol-8 [cytosol] -> H2O [cytosol] + 2 H+ [periplasm] + Nitrite [cytosol] + Ubiquinone-8 [cytosol]

12. Cytochrome c nitrite reductase (NTRIR5), EC 1.7.2.2
   6 Ferricytochrome c + 2 H2O + Ammonium <-> 6 Ferrocytochrome C + 8 H+ + Nitrite  (cytosol)
   Genes: SEEN185_RS38425

13. Respiratory nitrate reductase, periplasmic (Ubiquinol), periplasmatic (NO3rPuqpp)
   Nitrate [periplasm] + Ubiquinol-8 [cytosol] -> H2O [periplasm] + Nitrite [periplasm] + Ubiquinone-8 [cytosol]

14. Ammonia-forming cytochrome c nitrite reductase, periplasmic (Menaquinol), periplasmatic (NO2rPmqpp)
   2 H+ [periplasm] + 3 Menaquinol 8 [cytosol] + Nitrite [periplasm] -> 2 H2O [periplasm] + 3 Menaquinone 8 [cytosol] + Ammonium [periplasm]

15. Hydrogenase (menaquinone8: 2 protons), periplasmatic (HYD2pp)
   Hydrogen [cytosol] + 2 H+ [cytosol] + Menaquinone 8 [cytosol] -> 2 H+ [periplasm] + Menaquinol 8 [cytosol]

16. Cytochrome oxidase, proton pump (Menaquinol), periplasmatic (CYOmqpp)
   4 H+ [cytosol] + Menaquinol 8 [cytosol] + 0.5 O2 [cytosol] -> H2O [cytosol] + 4 H+ [periplasm] + Menaquinone 8 [cytosol]

17. NADH dehydrogenase (menaquinone-8 & 0 protons) (NADH10), EC 1.6.5.3
   H+ + Menaquinone 8 + NADH -> Menaquinol 8 + NAD+  (cytosol)
   Genes: WP_000211053.1 or SEEN185_RS31240

18. cytochrome oxidase bd (menaquinol-8: 2 protons), periplasmatic (CYTBD2pp)
   2 H+ [cytosol] + Menaquinol 8 [cytosol] + 0.5 O2 [cytosol] -> H2O [cytosol] + 2 H+ [periplasm] + Menaquinone 8 [cytosol]

19. Dimethyl sulfoxide reductase (Menaquinol 8) (DMSOR1), EC 1.8.5.3
   Dimethyl sulfoxide + Menaquinol 8 -> Dimethyl sulfide + H2O + Menaquinone 8  (cytosol)
   Genes: (SEEN185_RS35910 or SEEN185_RS32785 or SEEN185_RS38570) and (SEEN185_RS38560 or SEEN185_RS35920 or SEEN185_RS32775) and (SEEN185_RS38565 or SEEN185_RS35915)

20. Dimethyl sulfoxide reductase (Menaquinol), periplasmatic (DMSORmqpp)
   Dimethyl sulfoxide [periplasm] + Menaquinol 8 [cytosol] -> Dimethyl sulfide [periplasm] + H2O [periplasm] + Menaquinone 8 [cytosol]

21. Nitrate reductase (Menaquinol-8), periplasmatic (NO3R2pp)
   2 H+ [cytosol] + Menaquinol 8 [cytosol] + Nitrate [cytosol] -> H2O [cytosol] + 2 H+ [periplasm] + Menaquinone 8 [cytosol] + Nitrite [cytosol]

22. Respiratory nitrate reductase, periplasmic (Menaquinol), periplasmatic (NO3rPmqpp)
   Menaquinol 8 [cytosol] + Nitrate [periplasm] -> H2O [periplasm] + Menaquinone 8 [cytosol] + Nitrite [periplasm]

23. Ammonia-forming cytochrome c nitrite reductase, periplasmic (Ubiquinol), periplasmatic (NO2rPuqpp)
   2 H+ [periplasm] + Nitrite [periplasm] + 3 Ubiquinol-8 [cytosol] -> 2 H2O [periplasm] + Ammonium [periplasm] + 3 Ubiquinone-8 [cytosol]

24. Trimethylamine N-oxide reductase (menaquinol 8) (TMAOR1), EC 1.6.6.9
   H+ + Menaquinol 8 + Trimethylamine N-oxide -> H2O + Menaquinone 8 + trimethylamine  (cytosol)
   Genes: (SEEN185_RS38565 or SEEN185_RS35915) and (SEEN185_RS32775 or SEEN185_RS38560 or SEEN185_RS35920) and (SEEN185_RS38570 or SEEN185_RS32785 or SEEN185_RS35910)

25. Trimethylamine N-oxide reductase menaquinol 8 (extracellular) irreversible, periplasmatic (TMAOR1epp)
   H+ [periplasm] + Menaquinol 8 [cytosol] + Trimethylamine N-oxide [periplasm] -> H2O [periplasm] + Menaquinone 8 [cytosol] + trimethylamine [periplasm]

26. Trimethylamine N-oxide reductase demethylmenaquinol 8 (extracellular), periplasmatic (TMAOR2epp)
   2-Demethylmenaquinol 8 [cytosol] + H+ [periplasm] + Trimethylamine N-oxide [periplasm] <-> 2-Demethylmenaquinone 8 [cytosol] + H2O [periplasm] + trimethylamine [periplasm]

27. Hydrogenase (Demethylmenaquinone-8: 2 protons) (HYD3), EC 1.12.99.6
   2-Demethylmenaquinone 8 + Hydrogen -> 2-Demethylmenaquinol 8  (cytosol)
   Genes: (SEEN185_RS26915 or SEEN185_RS24555 or SEEN185_RS29375) and (SEEN185_RS29360 or SEEN185_RS26910 or SEEN185_RS24560)

28. Dimethyl sulfoxide reductase (Demethylmenaquinol 8) (DMSOR2), EC 1.8.5.3
   2-Demethylmenaquinol 8 + Dimethyl sulfoxide -> 2-Demethylmenaquinone 8 + Dimethyl sulfide + H2O  (cytosol)
   Genes: (SEEN185_RS35915 or SEEN185_RS38565) and (SEEN185_RS32775 or SEEN185_RS38560 or SEEN185_RS35920) and (SEEN185_RS35910 or SEEN185_RS38570 or SEEN185_RS32785)

29. NADH dehydrogenase (demethylmenaquinone-8 & 0 protons) (NADH9), EC 1.6.5.3
   2-Demethylmenaquinone 8 + H+ + NADH -> 2-Demethylmenaquinol 8 + NAD+  (cytosol)
   Genes: SEEN185_RS31240 or WP_000211053.1

30. Dimethyl sulfoxide reductase (2-demethylmenaquinone), periplasmatic (DMSORdmqpp)
   2-Demethylmenaquinol 8 [cytosol] + Dimethyl sulfoxide [periplasm] -> 2-Demethylmenaquinone 8 [cytosol] + Dimethyl sulfide [periplasm] + H2O [periplasm]

31. Trimethylamine N-oxide reductase (demethylmenaquinol 8) (TMAOR2), EC 1.6.6.9
   2-Demethylmenaquinol 8 + H+ + Trimethylamine N-oxide -> 2-Demethylmenaquinone 8 + H2O + trimethylamine  (cytosol)
   Genes: (SEEN185_RS32775 or SEEN185_RS38560 or SEEN185_RS35920) and (SEEN185_RS38565 or SEEN185_RS35915) and (SEEN185_RS35910 or SEEN185_RS38570 or SEEN185_RS32785)

32. sn-glycerol 3-phosphate:quinone oxidoreductase (SNG3PQOR)
   Glycerol 3-phosphate + Chinone <-> Dihydroxyacetone phosphate + Hydroquinone  (cytosol)
   Genes: WP_000448178.1

Genes: SEEN185_RS35910, SEEN185_RS32785, SEEN185_RS38570, SEEN185_RS38560, SEEN185_RS35920, SEEN185_RS32775, SEEN185_RS38565, SEEN185_RS35915, SEEN185_RS42150, SEEN185_RS39855, SEEN185_RS44100, WP_000796303.1, SEEN185_RS26915, SEEN185_RS24555, SEEN185_RS29375, SEEN185_RS29360, SEEN185_RS26910, SEEN185_RS24560, WP_000211053.1, SEEN185_RS31240, SEEN185_RS38425, WP_000448178.1